2702.498 (emmamglass/bacterialvaginosis_interactions): Folate biosynthesis
Organism: Gardnerella vaginalis
4 reactions and 3 genes.
The model file names no subsystems; reactions are grouped by the subsystem or pathway that their identifiers have in BiGG, VMH, KEGG or MetaCyc, so a group may be only a fragment of its pathway.
The model names genes by KEGG entries, such as gvg:HMPREF0421_20443. These are probably homologs, not this organism's own genes.

1. Dihydroneopterin Aldolase, EC 4.1.2.25
   Dihydroneopterin <=> Glycolaldehyde + 6-hydroxymethyl dihydropterin  (cytosol)
   Genes: gvg:HMPREF0421_20443

2. 2-amino-4-hydroxy-6-hydroxymethyldihydropteridine diphosphokinase, EC 2.7.6.3
   6-hydroxymethyl dihydropterin + ATP <=> 2-Amino-4-hydroxy-6-hydroxymethyl-7-8-dihydropteridinediphosphate + AMP + 2 H+  (cytosol)
   Genes: gvg:HMPREF0421_20443

3. Aminodeoxychorismate Synthase, EC 2.6.1.85
   L-Glutamine + Chorismate <=> ADC + L-Glutamate  (cytosol)
   Genes: rha:RHA1_ro06665

4. 7,8-dihydrofolate synthetase, EC 6.3.2.12, 6.3.2.17
   Dihydropteroate + ATP + L-Glutamate => Dihydrofolate + ADP + Phosphate + H+  (cytosol)
   Genes: gva:HMPREF0424_0464

Genes: gva:HMPREF0424_0464, gvg:HMPREF0421_20443, rha:RHA1_ro06665